Vitamin B2 metabolism in Lactobacillus salivarius CECT 5713
Subsystem of AGORA2 Lactobacillus salivarius CECT 5713, a genome-scale metabolic model of Lactobacillus salivarius CECT 5713, version 2.01. It holds 5 reactions and 10 genes.
Reactions are grouped by the subsystem they have in other AGORA2 strains.

1. Ferroxidase, EC 1.16.3.1
   4 Fe2+ + 4 H+ + O2 => 4 Fe3+ + 2 H2O  (cytoplasm)
   Genes: HN6_RS10010

2. GTP diphosphokinase, EC 2.7.6.5
   ATP + GTP => AMP + Guanosine 3-diphosphate 5-triphosphate + H+  (cytoplasm)
   Genes: HN6_RS04445 or HN6_RS06920 or WP_003703093.1 or WP_014568376.1

3. Riboflavin Kinase, EC 2.7.1.26
   ATP + Riboflavin => ADP + FMN + H+  (cytoplasm)
   Genes: HN6_RS03205 and HN6_RS03205

4. FMN Adenylyltransferase, EC 2.7.7.2
   ATP + FMN + H+ => FAD + Diphosphate  (cytoplasm)
   Genes: HN6_RS03205 and HN6_RS03205

5. FMN reductase, EC 1.5.1.29
   FMN + H+ + NADH => Reduced FMN + NAD+  (cytoplasm)
   Genes: WP_014568714.1 or WP_003701090.1 or WP_003709552.1 or HN6_RS07980

Genes: HN6_RS10010, HN6_RS03205, WP_014568714.1, WP_003701090.1, WP_003709552.1, HN6_RS07980, HN6_RS04445, HN6_RS06920, WP_003703093.1, WP_014568376.1